One subsystem of EMBL GEMs Sneathia amnii SN35, a genome-scale metabolic model of Sneathia amnii SN35: 5 reactions and 1 gene.
The model file names no subsystems; reactions are grouped by the subsystem or pathway that their identifiers have in BiGG, VMH, KEGG or MetaCyc, so a group may be only a fragment of its pathway.

1. 2-oxobutanoate transport via diffusion (extracellular to periplasm)
   2-Oxobutanoate [extracellular space] <=> 2-Oxobutanoate [periplasm]
   Genes: VC03_RS06630

2. 3OXOADPt LPAREN ex RPAREN
   3-Oxoadipate [extracellular space] <=> 3-Oxoadipate [periplasm]

3. Cromate transport via diffusion (extracellular to periplasm)
   Chromate [extracellular space] <=> Chromate [periplasm]
   Genes: VC03_RS06630

4. Guanine transport via diffusion (extracellular to periplasm)
   Guanine [extracellular space] <=> Guanine [periplasm]
   Genes: VC03_RS06630

5. Toluene  outer membrane porin transport
   Toluene [extracellular space] <=> Toluene [periplasm]
   Genes: VC03_RS06630

Subsystem: Transport, Outer Membrane